One subsystem of phaeogem Ectocarpus sp6 SP, a genome-scale metabolic model of Ectocarpus: 3 reactions and 26 genes.

1. 4-hydroxybenzoate decaprenyltransferase
   all-trans-decaprenyl diphosphate + 4-Hydroxybenzoate -> 4-hydroxy-3-decaprenylbenzoate + diphosphate  (cytosol)
   Genes: (Ecto_sp6_S_contig7_16098_1) or (Ecto_sp6_S_contig45_12463_1) or (Ecto_sp6_S_contig45_12464_1) or (Ecto_sp6_S_contig7_16099_1) or (Ecto_sp6_S_contig7_16099_1 and Ecto_sp6_S_contig7_16098_1)

2. RXN-9235
   S-adenosyl-L-methionine + all trans-decaprenyl-2-methoxy-6-1,4-benzoquinol -> H+ + 6-methoxy-3-methyl-2-all-trans-decaprenyl-1,4-benzoquinol + S-adenosyl-L-homocysteine  (cytosol)
   Genes: (Ecto_sp6_S_contig60_14892_1 and Ecto_sp6_S_contig111_1514_1) or (Ecto_sp6_S_contig3_9073_1) or (Ecto_sp6_S_contig51_13641_1) or (Ecto_sp6_S_contig80_17268_1) or (Ecto_sp6_S_contig46_12615_1) or (Ecto_sp6_S_contig81_17372_1) or (Ecto_sp6_S_contig12_2127_1) or (Ecto_sp6_S_contig144_3789_1) or (Ecto_sp6_S_contig9_18176_1) or (Ecto_sp6_S_contig61_14897_1 and Ecto_sp6_S_contig123_2351_1 and Ecto_sp6_S_contig376_10835_1 and Ecto_sp6_S_contig123_2349_1) or (Ecto_sp6_S_contig1_321_1) or (Ecto_sp6_S_contig60_14892_1) or (Ecto_sp6_S_contig65_15459_1) or (Ecto_sp6_S_contig65_15459_1 and Ecto_sp6_S_contig5_13413_1 and Ecto_sp6_S_contig1_389_1 and Ecto_sp6_S_contig47_12832_1)

3. 3-demethylubiquinone-10 3-O-methyltransferase
   S-adenosyl-L-methionine + 3-demethylubiquinol-10 -> H+ + ubiquinol-10 + S-adenosyl-L-homocysteine  (cytosol)
   Genes: (Ecto_sp6_S_contig26_7869_1) or (Ecto_sp6_S_contig52_13776_1) or (Ecto_sp6_S_contig26_7991_1)

Subsystem: ubiquinol-10 biosynthesis (prokaryotic)